benzoyl-CoA degradation I (aerobic) in an organism or community that the file does not name
Subsystem of MJR8396C (wtscott31/megasphaera-mjr8396c-gem), a genome-scale metabolic model of an organism or community that the file does not name. It holds 42 reactions and 4 genes.

1. Succinyl-CoA:acetyl-CoA C-acyltransferase (rxn00598_c0), EC 2.3.1.16, 2.3.1.9
   CoA + 3-Oxoadipyl-CoA -> Acetyl-CoA + Succinyl-CoA  (cytosol)
   Genes: KQ958188_1_35 or KQ958188_1_36
   KEGG R00829; MetaNetX MNXR94967

2. (S)-3-Hydroxybutanoyl-CoA:NAD+ oxidoreductase (rxn01451_c0), EC 1.1.1.35
   NAD + (S)-3-Hydroxybutyryl-CoA <-> H+ + NADH + Acetoacetyl-CoA  (cytosol)
   Genes: KQ958153_1_22
   KEGG R01975; MetaNetX MNXR100541

3. 3-Hydroxypropionyl-CoA hydro-lyase (rxn02181_c0), EC 4.2.1.116
   3-Hydroxypropanoyl-CoA <-> H2O + Acrylyl-CoA  (cytosol)
   Genes: KQ958153_1_23
   KEGG R03045; MetaNetX MNXR100691

4. 3-Hydroxyisopentyl-CoA hydro-lyase (rxn02888_c0), EC 4.2.1.17
   3-Hydroxyisovaleryl-CoA <-> H2O + H+ + Dimethylacryloyl-CoA  (cytosol)
   Genes: KQ958153_1_23
   KEGG R04137; MetaNetX MNXR97882

5. (S)-3-Hydroxydodecanoyl-CoA hydro-lyase (rxn02911_c0), EC 4.2.1.74
   (S)-3-Hydroxydodecanoyl-CoA <-> H2O + (2E)-Dodecenoyl-CoA  (cytosol)
   Genes: KQ958153_1_23
   KEGG R04170; MetaNetX MNXR97890

6. (2S,3S)-3-Hydroxy-2-methylbutanoyl-CoA hydro-liase (rxn02934_c0), EC 4.2.1.150
   2-methyl-3-hydroxy-butyryl-CoA <-> H2O + Tiglyl-CoA  (cytosol)
   Genes: KQ958153_1_23
   KEGG R04204; MetaNetX MNXR97894

7. Enoyl-CoA-hydratase-1 (rxn13450_c0), EC 4.2.1.17
   H2O + H+ + Tiglyl-CoA <-> 3-Hydroxy-2-methyl-butyryl-CoA  (cytosol)
   Genes: KQ958153_1_23

8. (S)-3-Hydroxyisobutyryl-CoA hydro-lyase (rxn02949_c0), EC 4.2.1.150
   H2O + Methacrylyl-CoA <-> (S)-3-Hydroxyisobutyryl-CoA  (cytosol)
   Genes: KQ958153_1_23
   MetaNetX MNXR97885

9. (S)-3-Hydroxyhexadecanoyl-CoA:NAD+ oxidoreductase (rxn03239_c0), EC 1.1.1.35
   NAD + (S)-3-Hydroxyhexadecanoyl-CoA <-> H+ + NADH + 3-Oxopalmitoyl-CoA  (cytosol)
   Genes: KQ958153_1_22
   KEGG R04737; MetaNetX MNXR100548

10. (S)-3-Hydroxyhexadecanoyl-CoA hydro-lyase (rxn03240_c0), EC 4.2.1.74
   (S)-3-Hydroxyhexadecanoyl-CoA <-> H2O + (2E)-Hexadecenoyl-CoA  (cytosol)
   Genes: KQ958153_1_23
   KEGG R04738; MetaNetX MNXR97892

11. (S)-3-Hydroxydodecanoyl-CoA:NAD+ oxidoreductase (rxn03242_c0), EC 1.1.1.35
   NAD + (S)-3-Hydroxydodecanoyl-CoA <-> H+ + NADH + 3-Oxododecanoyl-CoA  (cytosol)
   Genes: KQ958153_1_22
   KEGG R04741; MetaNetX MNXR100546

12. (S)-Hydroxydecanoyl-CoA:NAD+ oxidoreductase (rxn03244_c0), EC 1.1.1.35
   NAD + (S)-Hydroxydecanoyl-CoA <-> H+ + NADH + 3-Oxodecanoyl-CoA  (cytosol)
   Genes: KQ958153_1_22
   KEGG R04743; MetaNetX MNXR100545

13. (S)-Hydroxydecanoyl-CoA hydro-lyase (rxn03245_c0), EC 4.2.1.74
   (S)-Hydroxydecanoyl-CoA <-> H2O + (2E)-Decenoyl-CoA  (cytosol)
   Genes: KQ958153_1_23
   KEGG R04744; MetaNetX MNXR97889

14. (S)-Hydroxyoctanoyl-CoA:NAD+ oxidoreductase (rxn03246_c0), EC 1.1.1.35
   NAD + (S)-Hydroxyoctanoyl-CoA <-> H+ + NADH + 3-Oxooctanoyl-CoA  (cytosol)
   Genes: KQ958153_1_22
   KEGG R04745; MetaNetX MNXR100544

15. (S)-Hydroxyoctanoyl-CoA hydro-lyase (rxn03247_c0), EC 4.2.1.74
   (S)-Hydroxyoctanoyl-CoA <-> H2O + (2E)-Octenoyl-CoA  (cytosol)
   Genes: KQ958153_1_23
   KEGG R04746; MetaNetX MNXR97888

16. (S)-Hydroxyhexanoyl-CoA:NAD+ oxidoreductase (rxn03249_c0), EC 1.1.1.35
   NAD + (S)-Hydroxyhexanoyl-CoA <-> H+ + NADH + 3-Oxohexanoyl-CoA  (cytosol)
   Genes: KQ958153_1_22
   KEGG R04748; MetaNetX MNXR100543

17. (S)-Hydroxyhexanoyl-CoA hydro-lyase (rxn03250_c0), EC 4.2.1.74
   (S)-Hydroxyhexanoyl-CoA <-> H2O + (2E)-Hexenoyl-CoA  (cytosol)
   Genes: KQ958153_1_23
   KEGG R04749; MetaNetX MNXR97886

18. 3alpha,7alpha,24-trihydroxy-5beta-cholestanoyl-CoA:NAD+ oxidoreductase (rxn03287_c0), EC 1.1.1.35
   NAD + 3alpha,7alpha,24-Trihydroxy-5beta-cholestanoyl-CoA <-> H+ + NADH + 3alpha,7alpha-Dihydroxy-5beta-24-oxocholestanoyl-CoA  (cytosol)
   Genes: KQ958153_1_22
   KEGG R04810; MetaNetX MNXR109134

19. 3alpha,7alpha,12alpha,24-tetrahydroxy-5beta-cholestanoyl-CoA:NAD+ oxidoreductase (rxn03289_c0), EC 1.1.1.35
   NAD + 3alpha,7alpha,12alpha,24-Tetrahydroxy-5beta-cholestanoyl-CoA <-> H+ + NADH + 3alpha,7alpha,12alpha-Trihydroxy-5beta-24-oxocholestanoyl-CoA  (cytosol)
   Genes: KQ958153_1_22
   KEGG R04812; MetaNetX MNXR109136

20. 3alpha,7alpha,12alpha,24-tetrahydroxy-5beta-cholestanoyl-CoA:NAD+ oxidoreductase (rxn15495_c0), EC 1.1.1.35
   NAD + (24R,25R)-3alpha,7alpha,12alpha,24-Tetrahydroxy-5beta-cholestan-26- oyl-CoA <-> H+ + NADH + 3alpha,7alpha,12alpha-Trihydroxy-5beta-24-oxocholestanoyl-CoA  (cytosol)
   Genes: KQ958153_1_22

21. (3S)-3-Hydroxyacyl-CoA:NAD+ oxidoreductase (rxn03860_c0), EC 1.1.1.35
   NAD + (Hydroxymethylphenyl)succinyl-CoA <-> H+ + NADH + Benzoylsuccinyl-CoA  (cytosol)
   Genes: KQ958153_1_22
   KEGG R05575; MetaNetX MNXR109693

22. cis-2-Methyl-5-isopropylhexa-2,5-dienoyl-CoA hydro-lyase (rxn04274_c0), EC 4.2.1.17
   H2O + cis-2-Methyl-5-isopropylhexa-2,5-dienoyl-CoA <-> 3-Hydroxy-2,6-dimethyl-5-methylene-heptanoyl-CoA  (cytosol)
   Genes: KQ958153_1_23
   KEGG R06411; MetaNetX MNXR110228

23. trans-2-Methyl-5-isopropylhexa-2,5-dienoyl-CoA hydro-lyase (rxn04275_c0), EC 4.2.1.17
   H2O + trans-2-Methyl-5-isopropylhexa-2,5-dienoyl-CoA <-> 3-Hydroxy-2,6-dimethyl-5-methylene-heptanoyl-CoA  (cytosol)
   Genes: KQ958153_1_23
   KEGG R06412; MetaNetX MNXR110229

24. (S)-3-hydroxyacyl-CoA:NAD+ oxidoreductase (rxn04750_c0), EC 1.1.1.157
   H+ + NADH + 3-Oxoadipyl-CoA -> NAD + (3S)-3-Hydroxyadipyl-CoA  (cytosol)
   Genes: KQ958153_1_22
   KEGG R06941; MetaNetX MNXR100555

25. (3S)-3-hydroxyacyl-CoA hydro-lyase (rxn04751_c0), EC 4.2.1.17
   H2O + 5-Carboxy-2-pentenoyl-CoA <-> H+ + (3S)-3-Hydroxyadipyl-CoA  (cytosol)
   Genes: KQ958153_1_23
   MetaNetX MNXR110666

26. (3S)-3-Hydroxyacyl-CoA:NAD+ oxidoreductase (rxn06037_c0), EC 1.1.1.35
   NAD + (S)-3-Hydroxyacyl-CoA <-> H+ + NADH + 3-Oxoacyl-CoA  (cytosol)
   Genes: KQ958153_1_22
   KEGG R01778; MetaNetX MNXR100551

27. (3S)-3-Hydroxyacyl-CoA hydro-lyase (rxn06216_c0), EC 4.2.1.74
   (S)-3-Hydroxyacyl-CoA <-> H2O + trans-2-Enoyl-CoA  (cytosol)
   Genes: KQ958153_1_23
   KEGG R02685; MetaNetX MNXR107667

28. (3R)-3-Hydroxyacyl-CoA hydro-lyase (rxn06347_c0), EC 4.2.1.17
   (R)-3-Hydroxyacyl-CoA <-> H2O + cis-2,3-Dehydroacyl-CoA  (cytosol)
   Genes: KQ958153_1_23
   KEGG R03224; MetaNetX MNXR108030

29. (S)-3-Hydroxytetradecanoyl-CoA:NAD+ oxidoreductase (rxn06777_c0), EC 1.1.1.35
   H+ + NADH + 3-Oxotetradecanoyl-CoA -> NAD + (S)-3-Hydroxytetradecanoyl-CoA  (cytosol)
   Genes: KQ958153_1_22
   KEGG R04739; MetaNetX MNXR100547

30. (S)-3-Hydroxytetradecanoyl-CoA hydro-lyase (rxn03241_c0), EC 4.2.1.74
   (S)-3-Hydroxytetradecanoyl-CoA <-> H2O + (2E)-Tetradecenoyl-CoA  (cytosol)
   Genes: KQ958153_1_23
   KEGG R04740; MetaNetX MNXR97891

31. rxn07679 (rxn07679_c0), EC 4.2.1.74
   3-Hydroxy-OPC8-CoA <-> H2O + trans-2-Enoyl-OPC8-CoA  (cytosol)
   Genes: KQ958153_1_23
   KEGG R07889; MetaNetX MNXR111472

32. rxn07680 (rxn07680_c0), EC 1.1.1.35
   NAD + 3-Hydroxy-OPC8-CoA <-> H+ + NADH + 3-Oxo-OPC8-CoA  (cytosol)
   Genes: KQ958153_1_22
   KEGG R07890; MetaNetX MNXR111473

33. rxn07683 (rxn07683_c0), EC 4.2.1.74
   3-Hydroxy-OPC6-CoA <-> H2O + trans-2-Enoyl-OPC6-CoA  (cytosol)
   Genes: KQ958153_1_23
   KEGG R07893; MetaNetX MNXR111476

34. rxn07684 (rxn07684_c0), EC 1.1.1.35
   NAD + 3-Hydroxy-OPC6-CoA <-> H+ + NADH + 3-Oxo-OPC6-CoA  (cytosol)
   Genes: KQ958153_1_22
   KEGG R07894; MetaNetX MNXR111477

35. rxn07687 (rxn07687_c0), EC 4.2.1.74
   3-Hydroxy-OPC4-CoA <-> H2O + trans-2-Enoyl-OPC4-CoA  (cytosol)
   Genes: KQ958153_1_23
   KEGG R07897; MetaNetX MNXR111480

36. rxn07688 (rxn07688_c0), EC 1.1.1.35
   NAD + 3-Hydroxy-OPC4-CoA <-> H+ + NADH + 3-Oxo-OPC4-CoA  (cytosol)
   Genes: KQ958153_1_22
   KEGG R07898; MetaNetX MNXR111481

37. 3-hydroxy-5-methylhex-4-enoyl-CoA hydro-lyase (rxn07882_c0), EC 4.2.1.17
   H2O + (2E)-5-Methylhexa-2,4-dienoyl-CoA <-> 3-Hydroxy-5-methylhex-4-enoyl-CoA  (cytosol)
   Genes: KQ958153_1_23
   KEGG R08093; MetaNetX MNXR111672

38. 3-hydroxy-5-methylhex-4-enoyl-CoA:NAD+ oxidoreductase (rxn07883_c0), EC 1.1.1.35
   NAD + 3-Hydroxy-5-methylhex-4-enoyl-CoA <-> H+ + NADH + 5-Methyl-3-oxo-4-hexenoyl-CoA  (cytosol)
   Genes: KQ958153_1_22
   KEGG R08094; MetaNetX MNXR111673

39. 3-hydroxyacyl-CoA dehydratase (3-hydroxyoctadecanoyl-CoA) (rxn08413_c0), EC 4.2.1.17
   (S)-3-Hydroxyoctadecanoyl-CoA <-> H2O + (2E)-Octadecenoyl-CoA  (cytosol)
   Genes: KQ958153_1_23

40. 3-hydroxyacyl-CoA dehydrogenase (3-oxooctadecanoyl-CoA) (rxn08700_c0), EC 1.1.1.35
   NAD + (S)-3-Hydroxyoctadecanoyl-CoA -> H+ + NADH + 3-Oxostearoyl-CoA  (cytosol)
   Genes: KQ958153_1_22

41. Enoyl-CoA hydratase (rxn11152_c0), EC 4.2.1.17
   H2O + H+ + Methacrylyl-CoA <-> 3-Hydroxyisobutyryl-CoA  (cytosol)
   Genes: KQ958153_1_23

42. 3-Hydroxy-2-methylpropanoate:NAD+ oxidoreductase (rxn15510_c0), EC 1.1.1.35
   NAD + (2R)-3-hydroxy-2-methylpropanoate <-> H+ + NADH + (2S)-2-methyl-3-oxopropanoate  (cytosol)
   Genes: KQ958153_1_22